Pathway: Biosynthesis of secondary metabolites - Dyadobacter fermentans (part 2 of 3)
KEGG pathway dfe01110
Organism: Dyadobacter fermentans (Prokaryotes > Bacteria > Bacteroidota > Dyadobacter)
Derived from the reference map by orthology, which does not show that the pathway is active here.

Menaquinone biosynthesis, chorismate (+ polyprenyl-PP) => menaquinol (module M00116, partly present)
(8) 1,4-Dihydroxy-2-naphthoate + all-trans-Polyprenyl diphosphate <=> Demethylmenaquinol. all-trans-Polyprenyl diphosphate + 1,4-Dihydroxy-2-naphthoate <=> Demethylmenaquinol + Diphosphate + CO2 (R10757, EC 2.5.1.74). Catalysed by 1,4-dihydroxy-2-naphthoate polyprenyltransferase: Dfer_2681.
(9) Demethylmenaquinol <=> Menaquinol. Demethylmenaquinol + S-Adenosyl-L-methionine <=> Menaquinol + S-Adenosyl-L-homocysteine (R09736, EC 2.1.1.163). Catalysed by demethylmenaquinone methyltransferase / 2-methoxy-6-polyprenyl-1,4-benzoquinol methylase: Dfer_4023.

Siroheme biosynthesis, glutamyl-tRNA => siroheme (module M00846, partly present)
(1) L-Glutamyl-tRNA(Glu) <=> (S)-4-Amino-5-oxopentanoate. Reaction R04109 (Dfer_2489), as in step 2 of module M00121.
(2) (S)-4-Amino-5-oxopentanoate <=> 5-Aminolevulinate. Reaction R02272 (Dfer_1148, Dfer_1890, Dfer_5257), as in step 3 of module M00121.
(3) 5-Aminolevulinate <=> Porphobilinogen. Reaction R00036 (Dfer_3652), as in step 4 of module M00121.
(4) Porphobilinogen <=> Hydroxymethylbilane. Reaction R00084 (Dfer_3276), as in step 5 of module M00121.
(5) Hydroxymethylbilane <=> Uroporphyrinogen III. Reaction R03165 (Dfer_2913), as in step 6 of module M00121.
(6) Uroporphyrinogen III <=> Precorrin 2. 2 S-Adenosyl-L-methionine + Uroporphyrinogen III <=> 2 S-Adenosyl-L-homocysteine + Precorrin 2 (R03194, EC 2.1.1.107). Catalysed by uroporphyrin-III C-methyltransferase: Dfer_2059, Dfer_2619.
(7) Precorrin 2 <=> Sirohydrochlorin. Precorrin 2 + NAD+ <=> Sirohydrochlorin + NADH + H+ (R03947, EC 1.3.1.76). Catalysed by precorrin-2 dehydrogenase: Dfer_4780.
(8) Sirohydrochlorin <=> Siroheme. Reaction R02864. No gene is listed for this step.

Shikimate pathway, phosphoenolpyruvate + erythrose-4P => chorismate (module M00022, partly present)
(1) Phosphoenolpyruvate + D-Erythrose 4-phosphate <=> 2-Dehydro-3-deoxy-D-arabino-heptonate 7-phosphate. Reaction R01826. No gene is listed for this step.
(2) 2-Dehydro-3-deoxy-D-arabino-heptonate 7-phosphate <=> 3-Dehydroquinate. 2-Dehydro-3-deoxy-D-arabino-heptonate 7-phosphate <=> 3-Dehydroquinate + Orthophosphate (R03083, EC 4.2.3.4). Catalysed by 3-dehydroquinate synthase: Dfer_2884, Dfer_3640.
(3) 3-Dehydroquinate <=> 3-Dehydroshikimate. 3-Dehydroquinate <=> 3-Dehydroshikimate + H2O (R03084, EC 4.2.1.10). Catalysed by 3-dehydroquinate dehydratase II: Dfer_2796.
(4) 3-Dehydroshikimate <=> Shikimate. Reaction R02413. No gene is listed for this step.
(5) Shikimate <=> Shikimate 3-phosphate. ATP + Shikimate <=> ADP + Shikimate 3-phosphate (R02412, EC 2.7.1.71). Catalysed by shikimate kinase: Dfer_0220.
(6) Shikimate 3-phosphate <=> 5-O-(1-Carboxyvinyl)-3-phosphoshikimate. Phosphoenolpyruvate + Shikimate 3-phosphate <=> Orthophosphate + 5-O-(1-Carboxyvinyl)-3-phosphoshikimate (R03460, EC 2.5.1.19). Catalysed by 3-phosphoshikimate 1-carboxyvinyltransferase: Dfer_5009.
(7) 5-O-(1-Carboxyvinyl)-3-phosphoshikimate <=> Chorismate. 5-O-(1-Carboxyvinyl)-3-phosphoshikimate <=> Chorismate + Orthophosphate (R01714, EC 4.2.3.5). Catalysed by chorismate synthase: Dfer_4064.

Glyoxylate cycle (module M00012, partly present)
(1) Acetyl-CoA + Oxaloacetate <=> Citrate. Citrate + CoA <=> Acetyl-CoA + H2O + Oxaloacetate (R00351, EC 2.3.3.1). Catalysed by citrate synthase: Dfer_0554.
(2) Citrate <=> cis-Aconitate. Citrate <=> cis-Aconitate + H2O (R01325, EC 4.2.1.3). Catalysed by aconitate hydratase: Dfer_1208; aconitate hydratase 2 / 2-methylisocitrate dehydratase: Dfer_1209.
(3) cis-Aconitate <=> Isocitrate. Isocitrate <=> cis-Aconitate + H2O (R01900, EC 4.2.1.3). Catalysed by aconitate hydratase: Dfer_1208; aconitate hydratase 2 / 2-methylisocitrate dehydratase: Dfer_1209.
(4) Isocitrate <=> Glyoxylate. Reaction R00479. No gene is listed for this step.
(5) Acetyl-CoA + Glyoxylate => (S)-Malate. Reaction R00472 or R00473 then R10612. No gene is listed for this step.
(6) (S)-Malate <=> Oxaloacetate. (S)-Malate + NAD+ <=> Oxaloacetate + NADH + H+ (R00342, EC 1.1.1.37). Catalysed by malate dehydrogenase: Dfer_4459.

Trehalose biosynthesis, D-glucose-1P => trehalose (module M00565, partly present)
(1) D-Glucose 1-phosphate <=> ADP-glucose. Reaction R00948. No gene is listed for this step.
(2) ADP-glucose <=> Amylose. ADP-glucose + Amylose <=> ADP + Amylose (R02421, EC 2.4.1.21). Catalysed by starch synthase: Dfer_4558.
(3) Amylose <=> Starch (R02110, EC 2.4.1.18). Catalysed by 1,4-alpha-glucan branching enzyme: Dfer_0151, Dfer_0213, Dfer_1955.
(4) Starch <=> Maltodextrin. Starch + n H2O <=> (n+1) Maltodextrin (R11261, EC 3.2.1.68). Catalysed by isoamylase: Dfer_0396, Dfer_0647.
(5) Maltodextrin <=> 1-alpha-D-[(1->4)-alpha-D-Glucosyl](n-1)-alpha-D-glucopyranoside. Reaction R01824. No gene is listed for this step.
(6) 1-alpha-D-[(1->4)-alpha-D-Glucosyl](n-1)-alpha-D-glucopyranoside <=> alpha,alpha-Trehalose. 1-alpha-D-[(1->4)-alpha-D-Glucosyl](n-1)-alpha-D-glucopyranoside + H2O <=> alpha,alpha-Trehalose + Maltodextrin (R11256, EC 3.2.1.141). Catalysed by maltooligosyltrehalose trehalohydrolase: Dfer_0397, Dfer_1490.

Ornithine-ammonia cycle (module M00978, partly present)
(1) Ammonia <=> L-Glutamine. ATP + L-Glutamate + Ammonia <=> ADP + Orthophosphate + L-Glutamine (R00253, EC 6.3.1.2). Catalysed by glutamine synthetase: Dfer_0446, Dfer_0448, Dfer_4670.
(2) L-Glutamine <=> Carbamoyl phosphate. 2 ATP + L-Glutamine + HCO3- + H2O <=> 2 ADP + Orthophosphate + L-Glutamate + Carbamoyl phosphate (R00575, EC 6.3.5.5). Catalysed by carbamoyl-phosphate synthase large subunit: Dfer_2476; carbamoyl-phosphate synthase small subunit: Dfer_4372.
(3) Carbamoyl phosphate <=> L-Citrulline. Reaction R01398. No gene is listed for this step.
(4) L-Citrulline <=> N-(L-Arginino)succinate. ATP + L-Citrulline + L-Aspartate <=> AMP + Diphosphate + N-(L-Arginino)succinate (R01954, EC 6.3.4.5). Catalysed by argininosuccinate synthase: Dfer_4424.
(5) N-(L-Arginino)succinate <=> L-Arginine. N-(L-Arginino)succinate <=> Fumarate + L-Arginine (R01086, EC 4.3.2.1). Catalysed by argininosuccinate lyase: Dfer_4178.
(6) L-Arginine <=> CO2 + Ammonia. Reaction R13308. No gene is listed for this step.

Phenylalanine biosynthesis, chorismate => phenylpyruvate => phenylalanine (module M00024, partly present)
(1) Chorismate <=> Prephenate (R01715, EC 5.4.99.5). Catalysed by chorismate mutase: Dfer_4394; chorismate mutase / prephenate dehydratase: Dfer_2767.
(2) Prephenate <=> Phenylpyruvate. Prephenate <=> Phenylpyruvate + H2O + CO2 (R01373, EC 4.2.1.51). Catalysed by chorismate mutase / prephenate dehydratase: Dfer_2767.
(3) Phenylpyruvate <=> L-Phenylalanine. L-Phenylalanine + 2-Oxoglutarate <=> Phenylpyruvate + L-Glutamate (R00694, EC 2.6.1.1, 2.6.1.9). Catalysed by aspartate aminotransferase: Dfer_3724; histidinol-phosphate aminotransferase: Dfer_1138, Dfer_2627.

Zeaxanthin biosynthesis, lycopene => beta-carotene => zeaxanthin (module M01045, partly present)
(1) Lycopene <=> gamma-Carotene. Reaction R05341. No gene is listed for this step.
(2) gamma-Carotene <=> beta-Carotene. Reaction R03824. No gene is listed for this step.
(3) beta-Carotene <=> beta-Cryptoxanthin. beta-Carotene + 2 Reduced ferredoxin + H+ + Oxygen <=> beta-Cryptoxanthin + 2 Oxidized ferredoxin + H2O (R07558, EC 1.14.15.24). Catalysed by beta-carotene 3-hydroxylase: Dfer_2033.
(4) beta-Cryptoxanthin <=> Zeaxanthin. beta-Cryptoxanthin + 2 Reduced ferredoxin + H+ + Oxygen <=> Zeaxanthin + 2 Oxidized ferredoxin + H2O (R07559, EC 1.14.15.24). Catalysed by beta-carotene 3-hydroxylase: Dfer_2033.

Further reactions
* 3-Oxo-OPC8-CoA <=> OPC6-CoA. OPC6-CoA + Acetyl-CoA <=> CoA + 3-Oxo-OPC8-CoA (R07891, EC 2.3.1.16). Catalysed by acetyl-CoA acyltransferase: Dfer_3553.
* 3-Oxo-OPC6-CoA <=> OPC4-CoA. OPC4-CoA + Acetyl-CoA <=> CoA + 3-Oxo-OPC6-CoA (R07895, EC 2.3.1.16). Catalysed by acetyl-CoA acyltransferase: Dfer_3553.
* 3-Oxo-OPC4-CoA <=> (+)-7-Isojasmonic acid CoA. (+)-7-Isojasmonic acid CoA + Acetyl-CoA <=> CoA + 3-Oxo-OPC4-CoA (R07899, EC 2.3.1.16). Catalysed by acetyl-CoA acyltransferase: Dfer_3553.
* Acetyl-CoA <=> Acetoacetyl-CoA. 2 Acetyl-CoA <=> CoA + Acetoacetyl-CoA (R00238, EC 2.3.1.16, 2.3.1.9). Catalysed by acetyl-CoA C-acetyltransferase: Dfer_2430; acetyl-CoA acyltransferase: Dfer_3553.
* Hydrogen peroxide <=> Oxygen. 2 Hydrogen peroxide <=> Oxygen + 2 H2O (R00009, EC 1.11.1.6). Catalysed by catalase: Dfer_1801, Dfer_5573.
* Glycine <=> L-Serine. 5,10-Methylenetetrahydrofolate + Glycine + H2O <=> Tetrahydrofolate + L-Serine (R00945, EC 2.1.2.1). Catalysed by glycine hydroxymethyltransferase: Dfer_3814.
* Hydroxypyruvate <=> D-Glycerate. D-Glycerate + NAD+ <=> Hydroxypyruvate + NADH + H+ (R01388, EC 1.1.1.29). Catalysed by glycerate dehydrogenase: Dfer_4232.
* Glycine <=> Ammonia. Glycine + Tetrahydrofolate + NAD+ <=> 5,10-Methylenetetrahydrofolate + Ammonia + CO2 + NADH + H+ (R01221, EC 1.4.1.27). Catalysed by glycine cleavage system P protein (glycine dehydrogenase): Dfer_4078; dihydrolipoyl dehydrogenase: Dfer_3995; glycine cleavage system T protein (aminomethyltransferase): Dfer_4550; glycine cleavage system H protein: Dfer_4466.
* 2-Methoxy-6-all-trans-polyprenyl-1,4-benzoquinol <=> 5-Methoxy-2-methyl-3-(all-trans-polyprenyl)benzene-1,4-diol. S-Adenosyl-L-methionine + 2-Methoxy-6-all-trans-polyprenyl-1,4-benzoquinol <=> S-Adenosyl-L-homocysteine + 5-Methoxy-2-methyl-3-(all-trans-polyprenyl)benzene-1,4-diol (R09737, EC 2.1.1.201). Catalysed by demethylmenaquinone methyltransferase / 2-methoxy-6-polyprenyl-1,4-benzoquinol methylase: Dfer_4023.
* D-Fructose 6-phosphate <=> D-Mannose 6-phosphate. D-Mannose 6-phosphate <=> D-Fructose 6-phosphate (R00772, EC 5.3.1.8). Catalysed by mannose-6-phosphate isomerase: Dfer_3304.
* D-Mannose 6-phosphate <=> D-Mannose 1-phosphate (R01818, EC 5.4.2.8). Catalysed by phosphomannomutase: Dfer_4415.
* D-Mannose 1-phosphate <=> GDP-mannose. GTP + D-Mannose 1-phosphate <=> Diphosphate + GDP-mannose (R00885, EC 2.7.7.13). Catalysed by mannose-1-phosphate guanylyltransferase: Dfer_3883.
* Anthraniloyl-CoA <=> 2-Methylquinolin-4-ol. Anthraniloyl-CoA + 2 Malonyl-CoA <=> 2-Methylquinolin-4-ol + 3 CO2 + 3 CoA (R12049, EC 2.3.1.-). Catalysed by acyl carrier protein: Dfer_1990, Dfer_1996, Dfer_3914, Dfer_5802.
* Indoleglycerol phosphate <=> Indole. Indoleglycerol phosphate <=> Indole + D-Glyceraldehyde 3-phosphate (R02340, EC 4.2.1.20). Catalysed by tryptophan synthase alpha chain: Dfer_3798; tryptophan synthase beta chain: Dfer_3795.
* L-Methionine <=> S-Adenosyl-L-methionine. Orthophosphate + Diphosphate + S-Adenosyl-L-methionine <=> ATP + L-Methionine + H2O (R00177, EC 2.5.1.6). Catalysed by S-adenosylmethionine synthetase: Dfer_3203.
* L-Serine <=> O-Acetyl-L-serine. L-Serine + Acetyl-CoA <=> O-Acetyl-L-serine + CoA (R00586, EC 2.3.1.30). Catalysed by serine O-acetyltransferase: Dfer_0057, Dfer_0243, Dfer_2038.
* alpha-Carotene <=> Zeinoxanthin. alpha-Carotene + 2 Reduced ferredoxin + H+ + Oxygen <=> Zeinoxanthin + 2 Oxidized ferredoxin + H2O (R07530, EC 1.14.15.24). Catalysed by beta-carotene 3-hydroxylase: Dfer_2033.
* Canthaxanthin <=> Phoenicoxanthin. Canthaxanthin + 2 Reduced ferredoxin + H+ + Oxygen <=> Phoenicoxanthin + 2 Oxidized ferredoxin + H2O (R07568, EC 1.14.15.24). Catalysed by beta-carotene 3-hydroxylase: Dfer_2033.
* Phoenicoxanthin <=> Astaxanthin. Phoenicoxanthin + 2 Reduced ferredoxin + H+ + Oxygen <=> Astaxanthin + 2 Oxidized ferredoxin + H2O (R07572, EC 1.14.15.24). Catalysed by beta-carotene 3-hydroxylase: Dfer_2033.
* L-Arogenate <=> L-Phenylalanine. L-Arogenate <=> L-Phenylalanine + H2O + CO2 (R00691, EC 4.2.1.51). Catalysed by chorismate mutase / prephenate dehydratase: Dfer_2767.
* L-Histidine => Hercynine. L-Histidine + 3 S-Adenosyl-L-methionine + H+ <=> Hercynine + 3 S-Adenosyl-L-homocysteine (R01169, EC 2.1.1.44). Catalysed by L-histidine Nalpha-methyltransferase: Dfer_1252.
* trans,trans-Farnesyl diphosphate <=> di-trans,poly-cis-Undecaprenyl diphosphate. trans,trans-Farnesyl diphosphate + 8 Isopentenyl diphosphate <=> di-trans,poly-cis-Undecaprenyl diphosphate + 8 Diphosphate (R06447, EC 2.5.1.31). Catalysed by undecaprenyl diphosphate synthase: Dfer_4387.
* trans,trans-Farnesyl diphosphate <=> all-trans-Octaprenyl diphosphate. trans,trans-Farnesyl diphosphate + 5 Isopentenyl diphosphate <=> all-trans-Octaprenyl diphosphate + 5 Diphosphate (R09248, EC 2.5.1.90). Catalysed by octaprenyl-diphosphate synthase: Dfer_5075.
* Acyl-carrier protein + Malonyl-CoA <=> Malonyl-[acyl-carrier protein]. Malonyl-CoA + Acyl-carrier protein <=> CoA + Malonyl-[acyl-carrier protein] (R01626, EC 2.3.1.39). Catalysed by [acyl-carrier-protein] S-malonyltransferase: Dfer_3966.
* Acetyl-CoA <=> Malonyl-CoA. ATP + Acetyl-CoA + HCO3- <=> ADP + Orthophosphate + Malonyl-CoA (R00742, EC 6.4.1.2). Catalysed by acetyl-CoA carboxylase, biotin carboxylase subunit: Dfer_4148; acetyl-CoA carboxylase carboxyl transferase subunit alpha: Dfer_5619; acetyl-CoA carboxylase carboxyl transferase subunit beta: Dfer_3482; acetyl-CoA carboxylase biotin carboxyl carrier protein: Dfer_4149.
* Acetate <=> Acetyl-CoA. ATP + Acetate + CoA <=> AMP + Diphosphate + Acetyl-CoA (R00235, EC 6.2.1.1). Catalysed by acetyl-CoA synthetase: Dfer_4994.
* Propanoyl-CoA + Acetyl-CoA <=> 2-Methylacetoacetyl-CoA. Propanoyl-CoA + Acetyl-CoA <=> CoA + 2-Methylacetoacetyl-CoA (R00927, EC 2.3.1.16). Catalysed by acetyl-CoA acyltransferase: Dfer_3553.
* cis-beta-D-Glucosyl-2-hydroxycinnamate <=> cis-2-Hydroxycinnamate. cis-beta-D-Glucosyl-2-hydroxycinnamate + H2O <=> cis-2-Hydroxycinnamate + D-Glucose (R04998, EC 3.2.1.21). Catalysed by beta-glucosidase: Dfer_4868.
* Acetaldehyde <=> Acetate. Acetaldehyde + NADP+ + H2O <=> Acetate + NADPH + H+ (R00711, EC 1.2.1.-). Catalysed by aldehyde dehydrogenase: Dfer_0072.
* Malonyl-CoA <=> Dodecanoyl-[acyl-carrier protein]. Malonyl-CoA + Acetyl-CoA <=> Dodecanoyl-[acyl-carrier protein] (R11671). Catalysed by 3-oxoacyl-[acyl-carrier protein] reductase: Dfer_1291, Dfer_1528, Dfer_1998, Dfer_2333, Dfer_2588, Dfer_3075, Dfer_4758; enoyl-[acyl-carrier protein] reductase I: Dfer_3649; [acyl-carrier-protein] S-malonyltransferase: Dfer_3966.
* L-Aspartate <=> Oxaloacetate. L-Aspartate + 2-Oxoglutarate <=> Oxaloacetate + L-Glutamate (R00355, EC 2.6.1.1). Catalysed by aspartate aminotransferase: Dfer_3724.
* Pyruvate <=> Phosphoenolpyruvate. ATP + Pyruvate <=> ADP + Phosphoenolpyruvate (R00200, EC 2.7.1.40). Catalysed by pyruvate kinase: Dfer_3378.
* Pyruvate <=> Acetyl-CoA. Pyruvate + CoA + NAD+ <=> Acetyl-CoA + CO2 + NADH + H+ (R00209, EC 1.2.1.104). Catalysed by pyruvate dehydrogenase E1 component subunit alpha: Dfer_3887; pyruvate dehydrogenase E1 component subunit beta: Dfer_3509; dihydrolipoyl dehydrogenase: Dfer_3995; pyruvate dehydrogenase E2 component (dihydrolipoyllysine-residue acetyltransferase): Dfer_5625.
* Sinapyl alcohol <=> Syringyl lignin (R03919, EC 1.11.1.21). Catalysed by catalase-peroxidase: Dfer_0619.
* Dopamine <=> 3,4-Dihydroxyphenylacetaldehyde. Dopamine + H2O + Oxygen <=> 3,4-Dihydroxyphenylacetaldehyde + Ammonia + Hydrogen peroxide (R04300, EC 1.4.3.4). Catalysed by monoamine oxidase: Dfer_2278, Dfer_5079.
* L-Tyrosine <=> 3,4-Dihydroxy-L-phenylalanine. L-Tyrosine + Oxygen <=> 3,4-Dihydroxy-L-phenylalanine + H2O (R00731, EC 1.14.18.1). Catalysed by tyrosinase: Dfer_1836.
* L-Tyrosine <=> 3-(4-Hydroxyphenyl)pyruvate. L-Tyrosine + 2-Oxoglutarate <=> 3-(4-Hydroxyphenyl)pyruvate + L-Glutamate (R00734, EC 2.6.1.1, 2.6.1.9). Catalysed by aspartate aminotransferase: Dfer_3724; histidinol-phosphate aminotransferase: Dfer_1138, Dfer_2627.
* Tyramine <=> Dopamine. Tyramine + Oxygen + NADH + H+ <=> Dopamine + NAD+ + H2O (R02383, EC 1.14.18.1). Catalysed by tyrosinase: Dfer_1836.
* Coniferyl alcohol <=> Guaiacyl lignin (R02596, EC 1.11.1.21). Catalysed by catalase-peroxidase: Dfer_0619.
* 4-Coumaryl alcohol <=> p-Hydroxyphenyl lignin (R04007, EC 1.11.1.21). Catalysed by catalase-peroxidase: Dfer_0619.
* Dimethylallyl diphosphate <=> tRNA containing 6-isopentenyladenosine. Dimethylallyl diphosphate + tRNA adenine <=> Diphosphate + tRNA containing 6-isopentenyladenosine (R01122, EC 2.5.1.75). Catalysed by tRNA dimethylallyltransferase: Dfer_0552, Dfer_2922.
* Dimethylallyl diphosphate <=> 1-Hydroxy-2-methyl-2-butenyl 4-diphosphate. Dimethylallyl diphosphate + 2 Oxidized ferredoxin + H2O <=> 1-Hydroxy-2-methyl-2-butenyl 4-diphosphate + 2 Reduced ferredoxin + 2 H+ (R08210, EC 1.17.7.4). Catalysed by 4-hydroxy-3-methylbut-2-en-1-yl diphosphate reductase: Dfer_3543.
* Menaquinone <=> Menaquinol. Menaquinone + H+ + NADH <=> Menaquinol + NAD+ (R02964, EC 1.6.5.2). Catalysed by NAD(P)H dehydrogenase (quinone): Dfer_1385.
* Phylloquinol <=> Phylloquinone. Phylloquinone + NADH + H+ <=> Phylloquinol + NAD+ (R03816, EC 1.6.5.2). Catalysed by NAD(P)H dehydrogenase (quinone): Dfer_1385.
* (S)-2-Acetolactate <=> (R)-Acetoin. (S)-2-Acetolactate <=> (R)-Acetoin + CO2 (R02948, EC 4.1.1.5). Catalysed by acetolactate decarboxylase: Dfer_1956.
* Diacetyl <=> (S)-Acetoin. Diacetyl + NADH + H+ <=> (S)-Acetoin + NAD+ (R09078, EC 1.1.1.304). Catalysed by meso-butanediol dehydrogenase / (S,S)-butanediol dehydrogenase / diacetyl reductase: Dfer_1861.
* L-Valine <=> 3-Methyl-2-oxobutanoic acid. L-Valine + Pyruvate <=> 3-Methyl-2-oxobutanoic acid + L-Alanine (R01215, EC 2.6.1.66). Catalysed by alanine-synthesizing transaminase: Dfer_2723.
* 2-Oxoglutarate <=> Succinyl-CoA. 2-Oxoglutarate + CoA + NAD+ <=> Succinyl-CoA + CO2 + NADH + H+ (R08549, EC 1.2.1.105). Catalysed by 2-oxoglutarate dehydrogenase E1 component: Dfer_5752; dihydrolipoyl dehydrogenase: Dfer_3995; 2-oxoglutarate dehydrogenase E2 component (dihydrolipoamide succinyltransferase): Dfer_0455, Dfer_5753.
* L-Glutamate <=> 2-Oxoglutarate. 2 L-Glutamate + NADP+ <=> L-Glutamine + 2-Oxoglutarate + NADPH + H+ (R00114, EC 1.4.1.13). Catalysed by glutamate synthase (NADPH) large chain: Dfer_5479; glutamate synthase (NADPH) small chain: Dfer_5478.
* L-Glutamate <=> L-Glutamyl 5-phosphate. ATP + L-Glutamate <=> ADP + L-Glutamyl 5-phosphate (R00239, EC 2.7.2.11). Catalysed by glutamate 5-kinase: Dfer_4429.
* N-Acetyl-L-glutamate <=> N-Acetyl-L-glutamate 5-phosphate. ATP + N-Acetyl-L-glutamate <=> ADP + N-Acetyl-L-glutamate 5-phosphate (R02649, EC 2.7.2.8). Catalysed by acetylglutamate kinase: Dfer_4174.
* Uroporphyrinogen I <=> Coproporphyrinogen I. Uroporphyrinogen I <=> Coproporphyrinogen I + 4 CO2 (R04972, EC 4.1.1.37). Catalysed by uroporphyrinogen decarboxylase: Dfer_3425.
* Protoporphyrin <=> Magnesium protoporphyrin. ATP + Protoporphyrin + Magnesium cation + H2O <=> ADP + Orthophosphate + Magnesium protoporphyrin + 2 H+ (R03877, EC 6.6.1.1). Catalysed by magnesium chelatase subunit D: Dfer_5368; magnesium chelatase subunit I: Dfer_0006.
* Heme <=> Heme O. Heme + H2O + trans,trans-Farnesyl diphosphate <=> Heme O + Diphosphate (R07411, EC 2.5.1.141). Catalysed by heme o synthase: Dfer_3468.
* Heme O <=> Heme A. Heme O + H2O + 2 Acceptor <=> Heme A + 2 Reduced acceptor (R07412, EC 1.17.99.9). Catalysed by heme a synthase: Dfer_3469.
* 3-Phospho-D-glycerate <=> 3-Phospho-D-glyceroyl phosphate. ATP + 3-Phospho-D-glycerate <=> ADP + 3-Phospho-D-glyceroyl phosphate (R01512, EC 2.7.2.3). Catalysed by phosphoglycerate kinase: Dfer_2700.
* 3-Phospho-D-glycerate <=> 3-Phosphonooxypyruvate. 3-Phospho-D-glycerate + NAD+ <=> 3-Phosphonooxypyruvate + NADH + H+ (R01513, EC 1.1.1.95). Catalysed by D-3-phosphoglycerate dehydrogenase / 2-oxoglutarate reductase: Dfer_0419, Dfer_3130, Dfer_4690.
* L-Serine <=> Pyruvate. L-Serine <=> Pyruvate + Ammonia (R00220, EC 4.3.1.17, 4.3.1.19). Catalysed by L-serine dehydratase: Dfer_5758; threonine dehydratase: Dfer_3678.
* O-Phospho-L-serine <=> 3-Phosphonooxypyruvate. O-Phospho-L-serine + 2-Oxoglutarate <=> 3-Phosphonooxypyruvate + L-Glutamate (R04173, EC 2.6.1.52). Catalysed by phosphoserine aminotransferase: Dfer_4691, Dfer_5113.
* L-Homocysteine <=> L-Methionine. 5-Methyltetrahydrofolate + L-Homocysteine <=> Tetrahydrofolate + L-Methionine (R00946, EC 2.1.1.13). Catalysed by 5-methyltetrahydrofolate--homocysteine methyltransferase: Dfer_2804.
* 2-(2'-Methylthio)ethylmalic acid <=> 3-(2'-Methylthio)ethylmalic acid (R08620, EC 4.2.1.170). Catalysed by 3-isopropylmalate/(R)-2-methylmalate dehydratase large subunit: Dfer_3675.
* 2-Oxo-5-methylthiopentanoic acid <=> Homomethionine. 2-Oxo-5-methylthiopentanoic acid + L-Amino acid <=> Homomethionine + 2-Oxo acid (R08622, EC 2.6.1.-). Catalysed by branched-chain amino acid aminotransferase: Dfer_3303.
* L-Homocysteine <=> L-Methionine. 5-Methyltetrahydropteroyltri-L-glutamate + L-Homocysteine <=> Tetrahydropteroyltri-L-glutamate + L-Methionine (R04405, EC 2.1.1.14). Catalysed by 5-methyltetrahydropteroyltriglutamate--homocysteine methyltransferase: Dfer_2814.
* D-Glycerate <=> 2-Phospho-D-glycerate. D-Glycerate + ATP <=> 2-Phospho-D-glycerate + ADP (R08572, EC 2.7.1.165). Catalysed by glycerate 2-kinase: Dfer_5030.
* 2-Phospho-D-glycerate <=> Phosphoenolpyruvate. 2-Phospho-D-glycerate <=> Phosphoenolpyruvate + H2O (R00658, EC 4.2.1.11). Catalysed by enolase 1/2/3: Dfer_4373.
* 2-Phospho-D-glycerate <=> 3-Phospho-D-glycerate (R01518, EC 5.4.2.12). Catalysed by 2,3-bisphosphoglycerate-independent phosphoglycerate mutase: Dfer_4375.
* Ammonia <=> L-Glutamine. L-Glutamine + H2O <=> L-Glutamate + Ammonia (R00256, EC 6.3.5.5). Catalysed by carbamoyl-phosphate synthase large subunit: Dfer_2476; carbamoyl-phosphate synthase small subunit: Dfer_4372.
* L-Proline <=> (S)-1-Pyrroline-5-carboxylate. L-Proline + NAD+ <=> (S)-1-Pyrroline-5-carboxylate + NADH + H+ (R01248, EC 1.5.1.2). Catalysed by pyrroline-5-carboxylate reductase: Dfer_3513.
* L-Proline <=> (S)-1-Pyrroline-5-carboxylate. L-Proline + NADP+ <=> (S)-1-Pyrroline-5-carboxylate + NADPH + H+ (R01251, EC 1.5.1.2). Catalysed by pyrroline-5-carboxylate reductase: Dfer_3513.
* L-Proline <=> (S)-1-Pyrroline-5-carboxylate. L-Proline + Quinone <=> (S)-1-Pyrroline-5-carboxylate + Hydroquinone (R01253, EC 1.5.5.2). Catalysed by proline dehydrogenase: Dfer_4393.
* ATP + Glycerol <=> ADP + sn-Glycerol 3-phosphate (R00847, EC 2.7.1.30). Catalysed by glycerol kinase: Dfer_2143, Dfer_3902.
* CDP-diacylglycerol <=> Phosphatidylserine. CDP-diacylglycerol + L-Serine <=> CMP + Phosphatidylserine (R01800, EC 2.7.8.8). Catalysed by CDP-diacylglycerol---serine O-phosphatidyltransferase: Dfer_5066.
* Phosphatidylserine <=> Phosphatidylethanolamine. Phosphatidylserine <=> Phosphatidylethanolamine + CO2 (R02055, EC 4.1.1.65). Catalysed by phosphatidylserine decarboxylase: Dfer_3556.
* Phosphatidate <=> CDP-diacylglycerol. CTP + Phosphatidate <=> Diphosphate + CDP-diacylglycerol (R01799, EC 2.7.7.41). Catalysed by phosphatidate cytidylyltransferase: Dfer_2993.
* Phosphatidate <=> 1-Acyl-sn-glycerol 3-phosphate. Phosphatidate + CoA <=> 1-Acyl-sn-glycerol 3-phosphate + Acyl-CoA (R02241, EC 2.3.1.51). Catalysed by 1-acyl-sn-glycerol-3-phosphate acyltransferase: Dfer_5689.
* Phosphatidylcholine <=> 1,2-Diacyl-sn-glycerol. Phosphatidylcholine + H2O <=> 1,2-Diacyl-sn-glycerol + Choline phosphate (R01312, EC 3.1.4.3). Catalysed by phospholipase C: Dfer_1225, Dfer_5383.
* Phosphatidylethanolamine <=> 1,2-Diacyl-sn-glycerol. Phosphatidylethanolamine + H2O <=> 1,2-Diacyl-sn-glycerol + Ethanolamine phosphate (R02052, EC 3.1.4.3). Catalysed by phospholipase C: Dfer_1225, Dfer_5383.
* ADP <=> ATP. ATP + NDP <=> ADP + Nucleoside triphosphate (R00331, EC 2.7.4.6). Catalysed by nucleoside-diphosphate kinase: Dfer_4382.
* L-Ornithine <=> L-Glutamate 5-semialdehyde. L-Ornithine + 2-Oxoglutarate <=> L-Glutamate 5-semialdehyde + L-Glutamate (R00667, EC 2.6.1.13). Catalysed by ornithine--oxo-acid transaminase: Dfer_3421.
* L-Glutamate 5-semialdehyde <=> L-Glutamyl 5-phosphate. L-Glutamate 5-semialdehyde + Orthophosphate + NADP+ <=> L-Glutamyl 5-phosphate + NADPH + H+ (R03313, EC 1.2.1.41). Catalysed by glutamate-5-semialdehyde dehydrogenase: Dfer_4430.
* N-Acetyl-L-glutamate 5-semialdehyde <=> N-Acetyl-L-glutamate 5-phosphate. N-Acetyl-L-glutamate 5-semialdehyde + Orthophosphate + NADP+ <=> N-Acetyl-L-glutamate 5-phosphate + NADPH + H+ (R03443, EC 1.2.1.38). Catalysed by N-acetyl-gamma-glutamyl-phosphate reductase: Dfer_4422.
